Peroxisome - Variovorax sp. PAMC26660
KEGG pathway vaz04146
Organism: Variovorax sp. PAMC26660 (Prokaryotes > Bacteria > Betaproteobacteria > Variovorax)
Derived from the reference map by orthology, which does not show that the pathway is active here.
Only part of this genome's gene assignments is listed here.
Class: Cellular Processes > Transport and catabolism

Genes:
- H7F35_19530: isocitrate dehydrogenase [K00031; EC 1.1.1.42]
- icd (H7F35_32335): NADP-dependent isocitrate dehydrogenase [K00031; EC 1.1.1.42]
- H7F35_30165: alanine-glyoxylate transaminase / serine-glyoxylate transaminase / serine-pyruvate transaminase [K00830; EC 2.6.1.44, 2.6.1.45, 2.6.1.51]
- H7F35_33050: malonyl-CoA decarboxylase [K01578; EC 4.1.1.9]
- H7F35_08010: hydroxymethylglutaryl-CoA lyase [K01640; EC 4.1.3.4]
- H7F35_14865: hydroxymethylglutaryl-CoA lyase [K01640; EC 4.1.3.4]
- H7F35_22805: hydroxymethylglutaryl-CoA lyase [K01640; EC 4.1.3.4]
- H7F35_24975: hydroxymethylglutaryl-CoA lyase [K01640; EC 4.1.3.4]
- katE (H7F35_15110): catalase HPII [K03781; EC 1.11.1.6]
- H7F35_01550: superoxide dismutase family protein [K04565; EC 1.15.1.1]
